Organism: Escherichia coli O157:H7
Category: Metabolite Pathway / Metabolic

Summary:
Phospholipids are membrane components in E. coli. The major phospholipids of E. coli are phosphatidylethanolamine, phosphatidylglycerol, and cardiolipin. All phospholipids contain sn-glycerol-3-phosphate esterified with fatty acids at the sn-1 and sn-2 positions. The reaction starts from a glycerone phosphate (dihydroxyacetone phosphate) produced in glycolysis. The glycerone phosphate is transformed into an sn-glycerol 3-phosphate (glycerol 3 phosphate) by NADPH-driven glycerol-3-phosphate dehydrogenase. sn-Glycerol 3-phosphate is transformed to a 1-acyl-sn-glycerol 3-phosphate (lysophosphatidic acid). This can be achieved by an sn-glycerol-3-phosphate acyltransferase that interacts either with a long-chain acyl-CoA or with an acyl-[acp]. The 1-acyl-sn-glycerol 3-phosphate is transformed into a 1,2-diacyl-sn-glycerol 3-phosphate (phosphatidic acid) through a 1-acylglycerol-3-phosphate O-acyltransferase. This compound is then converted into a CPD-diacylglycerol through a CTP phosphatidate cytididyltransferase. CPD-diacylglycerol can be transformed either into an L-1-phosphatidylserine or an L-1-phosphatidylglycerol-phosphate through a phosphatidylserine synthase or a phosphatidylglycerophosphate synthase, respectively. The L-1-phosphatidylserine transforms into L-1-phosphatidylethanolamine through a phosphatidylserine decarboxylase. On the other hand, L-1-phosphatidylglycerol-phosphate gets transformed into an L-1-phosphatidyl-glycerol through a phosphatidylglycerophosphatase. These 2 products combine to produce a cardiolipin and an ethanolamine. The L-1 phosphatidyl-glycerol can also interact with cardiolipin synthase resulting in a glycerol and a cardiolipin.

References:
PMID 8041620, PMID 9278503, PMID 16738553, PMID 10074094, PMID 6251087, PMID 6997313, PMID 1557036, PMID 2995358, PMID 2002065, PMID 9205837, PMID 3042771, PMID 7610040, PMID 3003065, PMID 8195097, PMID 9097040, PMID 2846511, PMID 8940025

Pathway: Cardiolipin Biosynthesis CL(17:0/16:1(9Z)/17:0/16:1(9Z)) (SMP0672699)